glucosylglycerol biosynthesis in an organism or community that the file does not name
Subsystem of Generated by homology with MetaCyc database (JunGeng/Microbiota-D3), a genome-scale metabolic model of an organism or community that the file does not name. It holds 3 reactions and 5 genes.

reaction | equation | compartment | EC | gene rule | PMID
GLYC3PDEHYDROGBIOSYN-RXN: glycerol-3-phosphate dehydrogenase | glycerone phosphate + NADH-P-OR-NOP + H+ => sn-glycerol 3-phosphate + NAD(P)+ | system | 1.1.1.94 | WP_004846193.1 | -
GLUC1PADENYLTRANS-RXN: ADP-glucose pyrophosphorylase;glucose 1-phosphate adenylyltransferase;glucose-1-phosphate adenylyltransferase | ATP + alpha-D-glucopyranose 1-phosphate + H+ => ADP-alpha-D-glucose + diphosphate | system | 2.7.7.27 | WP_004845992.1 or WP_004846876.1 or WP_004846879.1 | -
PHOSPHOGLUCMUT-RXN: phosphoglucomutase;alpha-phosphoglucomutase | alpha-D-glucopyranose 1-phosphate <=> D-glucose-6-phosphate | system | 5.4.2.2 | WP_004846043.1 | -